Reactions with no subsystem in an organism or community that the file does not name (part 2 of 3)
Subsystem of Generated from BioCyc Pathway/Genome Database (djinnome/ypes214092cyc), a genome-scale metabolic model of an organism or community that the file does not name. It holds 572 reactions and 305 genes.

197. ALDEHYDE-DEHYDROGENASE-NADP+-RXN-PHENYLACETALDEHYDE/NADP/WATER//PHENYLACETATE/NADPH/PROTON.58., EC 1.2.1.4
   phenylacetaldehyde + NADP+ + H2O <-> phenylacetate + NADPH + 2 H+  (CCO-CYTOSOL)
   Genes: (YPO1290) or (YPO2577)

198. IPP transferase (RXN0-6274), EC 2.5.1.75
   dimethylallyl diphosphate + an adenosine37 in tRNA <-> N6-dimethylallyladenosine37 in tRNA + diphosphate  (CCO-CYTOSOL)
   Genes: YPO0372

199. RXN-15145, EC 2.7.1.69
   a [PTS enzyme I]-Npi-phospho-L-histidine [CCO-IN] + alpha-D-glucose [CCO-OUT] -> alpha-D-glucose 6-phosphate [CCO-IN] + a [PTS enzyme I]-L-histidine [CCO-IN]

200. RXN0-1081, EC 3.5.4.-
   H+ + an adenosine34 in [tRNAArg2] + H2O <-> an inosine34 in [tRNAArg2] + ammonium  (CCO-CYTOSOL)
   Genes: YPO2923

201. rxn02265 (RXN-14396)
   hydroxymethylbilane -> uroporphyrinogen-I + H2O  (CCO-CYTOSOL)

202. Uroporphyrinogen I carboxy-lyase (RXN-10642), EC 4.1.1.37
   uroporphyrinogen-I + 4 H+ <-> coproporphyrinogen I + 4 CO2  (CCO-CYTOSOL)
   Genes: YPO3734

203. RXN-15087, EC 2.7.1.69
   a [PTS enzyme I]-Npi-phospho-L-histidine [CCO-IN] + D-mannose [CCO-OUT] -> D-mannose 6-phosphate [CCO-IN] + a [PTS enzyme I]-L-histidine [CCO-IN]

204. RXN-15087-PTS-I-pi-phospho-L-histidines/MANNOSE//CPD-15711/PTS-I-Histidines.66., EC 2.7.1.69
   a [PTS enzyme I]-Npi-phospho-L-histidine [CCO-IN] + D-mannose [CCO-OUT] -> beta-D-mannose 6-phosphate [CCO-IN] + a [PTS enzyme I]-L-histidine [CCO-IN]

205. RXN-15087-PTS-I-pi-phospho-L-histidines/MANNOSE//CPD-15980/PTS-I-Histidines.66., EC 2.7.1.69
   a [PTS enzyme I]-Npi-phospho-L-histidine [CCO-IN] + D-mannose [CCO-OUT] -> aldehydo-D-mannose 6-phosphate [CCO-IN] + a [PTS enzyme I]-L-histidine [CCO-IN]

206. RXN-15087-PTS-I-pi-phospho-L-histidines/MANNOSE//MANNOSE-6P/PTS-I-Histidines.67., EC 2.7.1.69
   a [PTS enzyme I]-Npi-phospho-L-histidine [CCO-IN] + D-mannose [CCO-OUT] -> alpha-D-mannose 6-phosphate [CCO-IN] + a [PTS enzyme I]-L-histidine [CCO-IN]

207. RXN0-5101, EC 1.3.1.-
   N-ethylmaleimide + NADPH + H+ <-> N-ethylsuccinimide + NADP+  (CCO-CYTOSOL)
   Genes: YPO2379

208. S-Adenosyl-L-methionine:uroporphyrin-III C-methyltransferase (RXN-13403), EC 2.1.1.107
   2 S-adenosyl-L-methionine + uroporphyrinogen-III -> 2 S-adenosyl-L-homocysteine + precorrin-2 + H+  (CCO-CYTOSOL)
   Genes: (YPO3367) or (YPO0158) or (YPO3851)

209. LINOLENOYL-RXN, EC 6.2.1.3
   ATP + alpha-linolenate + coenzyme A -> alpha-linolenoyl-CoA + diphosphate + AMP  (CCO-CYTOSOL)
   Genes: YPO2074

210. 3.6.3.36-RXN (_3.6.3.36-RXN)
   taurine [CCO-OUT] + ATP [CCO-IN] + H2O [CCO-IN] <-> taurine [CCO-IN] + ADP [CCO-IN] + phosphate [CCO-IN] + H+ [CCO-IN]

211. 5-methyluridine54 tRNA methyltransferase (TRNA-URACIL-5--METHYLTRANSFERASE-RXN), EC 2.1.1.35
   S-adenosyl-L-methionine + a uracil54 in tRNA -> a 5-methyluracil54 in tRNA + S-adenosyl-L-homocysteine + H+  (CCO-CYTOSOL)
   Genes: YPO3911

212. L-1-Pyrroline-3-hydroxy-5-carboxylate spontaneous conversion to L-4-Hydroxyglutamate semialdehyde, mitochondrial (RXN-14471)
   pyrroline-hydroxy-carboxylate + H2O + H+ <-> L-4-hydroxyglutamate semialdehyde  (CCO-CYTOSOL)

213. 3.2.1.23-RXN (_3.2.1.23-RXN)
   a beta-D-galactoside + H2O -> a non galactosylated galactose acceptor + beta-D-galactose  (CCO-CYTOSOL)
   Genes: (YPO0852) or (YPO1654)

214. cellobiose beta-glucosidase (RXN-10773), EC 3.2.1.21
   beta-D-cellobiose + H2O -> 2 beta-D-glucose  (CCO-CYTOSOL)
   Genes: (YPO0616) or (YPO2803)

215. 3-oxo-arachidoyl-[acp] reductase (RXN1G-349), EC 1.1.1.100
   a (3R)-3-hydroxyarachidoyl-[acp] + NADP+ <-> a 3-oxo-arachidoyl-[acp] + NADPH + H+  (CCO-CYTOSOL)
   Genes: (YPO1599) or (YPO1456)

216. RXN-15161, EC 2.7.1.69
   a [PTS enzyme I]-Npi-phospho-L-histidine [CCO-IN] + beta-D-cellobiose [CCO-OUT] -> beta-D-cellobiose 6'-phosphate [CCO-IN] + a [PTS enzyme I]-L-histidine [CCO-IN]

217. ABC-18-RXN, EC 3.6.3.17
   ATP [CCO-IN] + beta-D-galactose [CCO-OUT] + H2O [CCO-IN] -> ADP [CCO-IN] + phosphate [CCO-IN] + beta-D-galactose [CCO-IN] + H+ [CCO-IN]

218. RXN-15175, EC 2.7.1.69
   a [PTS enzyme I]-Npi-phospho-L-histidine [CCO-IN] + beta-L-sorbofuranose [CCO-OUT] -> beta-L-sorbofuranose 1-phosphate [CCO-IN] + a [PTS enzyme I]-L-histidine [CCO-IN]

219. (S)-lactaldehyde:NAD+ oxidoreductase (LACTALDDEHYDROG-RXN), EC 1.2.1.22
   L-lactaldehyde + NAD+ + H2O <-> (S)-lactate + NADH + 2 H+  (CCO-CYTOSOL)
   Genes: (YPO2577) or (YPO1290)

220. NADP+ L-lactaldehyde dehydrogenase (RXN-12165), EC 1.2.1.-
   L-lactaldehyde + NADP+ + H2O <-> (S)-lactate + NADPH + 2 H+  (CCO-CYTOSOL)
   Genes: (YPO2577) or (YPO1290)

221. 2,4-dienoyl-CoA reductase (NADPH) (DIENOYLCOAREDUCT-RXN), EC 1.3.1.34
   trans-Delta2-decenoyl-CoA + NADP+ <-> H+ + trans-Delta2, cis-Delta4-decadienoyl-CoA + NADPH  (CCO-CYTOSOL)
   Genes: YPO0589

222. RXN-14223, EC 2.7.1.15
   2'-deoxyribose + ATP <-> 2-deoxy-D-ribose 5-phosphate + ADP + H+  (CCO-CYTOSOL)
   Genes: (YPO0008) or (YPO3621)

223. Adenosine 5'-monophosphate phosphohydrolase (AMP-DEPHOSPHORYLATION-RXN), EC 3.1.3.5
   AMP + H2O -> adenosine + phosphate  (CCO-CYTOSOL)
   Genes: (YPO2295) or (YPO2624)

224. RXN0-5190, EC 4.2.2.-
   a peptidoglycan dimer (generic) <-> a lipid II + GlcNAc-1,6-anhydro-MurNAc-pentapeptide  (CCO-CYTOSOL)
   Genes: (YPO0452) or (YPO1025) or (YPO1078) or (YPO2438) or (YPO2957)

225. 6-PHOSPHO-BETA-GLUCOSIDASE-RXN (_6-PHOSPHO-BETA-GLUCOSIDASE-RXN), EC 3.2.1.86
   beta-D-cellobiose 6'-phosphate + H2O -> beta-D-glucose + beta-D-glucose 6-phosphate  (CCO-CYTOSOL)
   Genes: YPO1254

226. RXN-15166, EC 2.7.1.69
   a [PTS enzyme I]-Npi-phospho-L-histidine [CCO-IN] + alpha-maltose [CCO-OUT] -> alpha-maltose 6'-phosphate [CCO-IN] + a [PTS enzyme I]-L-histidine [CCO-IN]

227. 1.6.4.4-RXN (_1.6.4.4-RXN), EC 1.8.1.8
   a protein dithiol + NAD(P)+ <-> a protein disulfide + NAD(P)H + H+  (CCO-CYTOSOL)
   Genes: YPO0345

228. protein-Npi-phosphohistidine-sucrose phosphotransferase (SUCROSEPHOSPHO-RXN), EC 2.7.1.69
   a [PTS enzyme I]-Npi-phospho-L-histidine [CCO-IN] + sucrose [CCO-OUT] -> a [PTS enzyme I]-L-histidine [CCO-IN] + sucrose 6-phosphate [CCO-IN]

229. adentylate kinase (GTP) (RXN-14074), EC 2.7.4.6
   GDP + ADP <-> GTP + AMP  (CCO-CYTOSOL)
   Genes: YPO2883

230. RXN-7919, EC 3.1.2.6
   S-(2-hydroxyacyl)glutathione + H2O -> glutathione + a 2-hydroxy carboxylate  (CCO-CYTOSOL)
   Genes: YPO1079

231. RXN-13673, EC 2.5.1.18
   glutathione + 4-hydroxy-2-nonenal <-> 4-hydroxy-2-nonenal-glutathione conjugate  (CCO-CYTOSOL)
   Genes: (YPO1314) or (YPO3639) or (YPO2367)

232. R08677 (RXN-8174)
   glutathione + intracellular S0 -> S-sulfanylglutathione  (CCO-CYTOSOL)

233. RXN-15158, EC 2.7.1.69
   a [PTS enzyme I]-Npi-phospho-L-histidine [CCO-IN] + alpha-lactose [CCO-OUT] -> alpha-lactose 6'-phosphate [CCO-IN] + a [PTS enzyme I]-L-histidine [CCO-IN]

234. ADH (RXN-12448), EC 1.1.1.1
   a secondary alcohol + NAD+ <-> a ketone + NADH + H+  (CCO-CYTOSOL)
   Genes: (YPO1502) or (YPO2180)

235. myo-Inositol 1-phosphate phosphahydrolase (RXN0-5408), EC 3.1.3.25
   H2O + 1D-myo-inositol 1-monophosphate -> myo-inositol + phosphate  (CCO-CYTOSOL)
   Genes: YPO2899

236. RXN-15093-PTS-I-pi-phospho-L-histidines/D-Galactose//CPD-15984/PTS-I-Histidines.70., EC 2.7.1.69
   a [PTS enzyme I]-Npi-phospho-L-histidine [CCO-IN] + D-galactose [CCO-OUT] -> aldehydo-D-galactose 6-phosphate [CCO-IN] + a [PTS enzyme I]-L-histidine [CCO-IN]

237. RXN-15093-PTS-I-pi-phospho-L-histidines/D-Galactose//CPD-15712/PTS-I-Histidines.70., EC 2.7.1.69
   a [PTS enzyme I]-Npi-phospho-L-histidine [CCO-IN] + D-galactose [CCO-OUT] -> beta-D-galactose 6-phosphate [CCO-IN] + a [PTS enzyme I]-L-histidine [CCO-IN]

238. RXN-15093-PTS-I-pi-phospho-L-histidines/D-Galactose//CPD-1241/PTS-I-Histidines.69., EC 2.7.1.69
   a [PTS enzyme I]-Npi-phospho-L-histidine [CCO-IN] + D-galactose [CCO-OUT] -> alpha-D-galactose 6-phosphate [CCO-IN] + a [PTS enzyme I]-L-histidine [CCO-IN]

239. 1.1.1.13-RXN (_1.1.1.13-RXN)
   L-arabitol + NAD+ <-> L-ribulose + NADH + H+  (CCO-CYTOSOL)
   Genes: (YPO0116) or (YPO0459)

240. RXN-14815, EC 5.1.3.-
   alpha-D-mannose 6-phosphate <-> beta-D-mannose 6-phosphate  (CCO-CYTOSOL)

241. RXN-15164, EC 2.7.1.69
   a [PTS enzyme I]-Npi-phospho-L-histidine [CCO-IN] + alpha-D-mannose [CCO-OUT] -> alpha-D-mannose 6-phosphate [CCO-IN] + a [PTS enzyme I]-L-histidine [CCO-IN]

242. 325-BISPHOSPHATE-NUCLEOTIDASE-RXN (_325-BISPHOSPHATE-NUCLEOTIDASE-RXN), EC 3.1.3.7
   adenosine 3',5'-bisphosphate + H2O -> phosphate + AMP  (CCO-CYTOSOL)
   Genes: YPO3529

243. 1,3-diphosphoglycerate phosphatase (ACYLPHOSPHATASE-RXN), EC 3.6.1.7
   H2O + an acyl phosphate <-> phosphate + a carboxylate + H+  (CCO-CYTOSOL)
   Genes: YPO1446

244. 1.1.1.255-RXN (_1.1.1.255-RXN)
   NAD+ + D-mannitol <-> aldehydo-D-mannose + H+ + NADH  (CCO-CYTOSOL)
   Genes: YPO2325

245. RXN-14500
   aldehydo-D-mannose -> D-Mannose  (CCO-CYTOSOL)

246. RXN-14501
   aldehydo-D-mannose -> beta-D-mannose  (CCO-CYTOSOL)

247. 23S rRNA (guanosine2251-2'-O)-methyltransferase (RXN-11588), EC 2.1.1.185
   S-adenosyl-L-methionine + guanosine2251 in 23S rRNA -> 2-O-methylguanosine2251 in 23S rRNA + S-adenosyl-L-homocysteine + H+  (CCO-CYTOSOL)
   Genes: YPO0381

248. (S)-3-Hydroxybutanoyl-CoA hydro-lyase (RXN-11667), EC 4.2.1.150
   (S)-3-hydroxybutanoyl-CoA <-> H2O + crotonyl-CoA  (CCO-CYTOSOL)
   Genes: (YPO3766) or (YPO2747) or (YPO1458)

249. RXN-14276, EC 4.2.1.17
   trans-oct-2-enoyl-CoA + H2O <-> (S)-3-hydroxyoctanoyl-CoA  (CCO-CYTOSOL)
   Genes: (YPO1458) or (YPO2747) or (YPO3766)

250. RXN-14816, EC 5.1.3.-
   alpha-D-galactose 6-phosphate <-> beta-D-galactose 6-phosphate  (CCO-CYTOSOL)

251. Peptidylproline cis-trans-isomerase (PEPTIDYLPROLYL-ISOMERASE-RXN), EC 5.2.1.8
   a [protein]-L-proline (omega = 180) <-> a [protein]-L-proline (omega = 0)  (CCO-CYTOSOL)
   Genes: (YPO0167) or (YPO0193) or (YPO0195) or (YPO0476a) or (YPO0494) or (YPO3074) or (YPO3153) or (YPO3532) or (YPO3873)

252. Chitobiose transport via PTS (TRANS-RXN-155B), EC 2.7.1.69
   a [PTS enzyme I]-Npi-phospho-L-histidine [CCO-IN] + N,N'-diacetylchitobiose [CCO-OUT] -> N,N'-diacetylchitobiose 6'-phosphate [CCO-IN] + a [PTS enzyme I]-L-histidine [CCO-IN]

253. 3,4-Dihydroxyphenylethyleneglycol:NAD+ oxidoreductase (RXN-10911), EC 1.1.1.1
   3,4-dihydroxyphenylglycol + NAD+ <-> 3,4-dihydroxyphenylglycolaldehyde + NADH + H+  (CCO-CYTOSOL)
   Genes: (YPO1502) or (YPO2180)

254. RXN-15167, EC 2.7.1.69
   a [PTS enzyme I]-Npi-phospho-L-histidine [CCO-IN] + beta-maltose [CCO-OUT] -> beta-maltose 6'-phosphate [CCO-IN] + a [PTS enzyme I]-L-histidine [CCO-IN]

255. RXN-15181, EC 2.7.1.69
   a [PTS enzyme I]-Npi-phospho-L-histidine [CCO-IN] + alpha-chitobiose [CCO-OUT] -> alpha-chitobiose 6'-phosphate [CCO-IN] + a [PTS enzyme I]-L-histidine [CCO-IN]

256. ATP:D-ribulose 5-phosphotransferase (RIBULOKIN-RXN), EC 2.7.1.16
   ATP + ribulose <-> ADP + L(or D)-ribulose 5-phosphate + H+  (CCO-CYTOSOL)
   Genes: YPO2254

257. 2-octaprenyl-3-methyl-5-hydroxy-6-methoxy-1,4-benzoquinone methyltransferase (RXN-11758), EC 2.1.1.64
   S-adenosyl-L-methionine + a demethylated ubiquinol -> an ubiquinol + S-adenosyl-L-homocysteine + H+  (CCO-CYTOSOL)
   Genes: (YPO3781) or (YPO1215)

258. alcohol dehydrogenase (quinone) (RXN-11039), EC 1.1.5.5
   ethanol + a ubiquinone <-> acetaldehyde + an ubiquinol  (CCO-CYTOSOL)
   Genes: YPO1502

259. N4-Acetylaminobutanal:NAD+ oxidoreductase (RXN-37), EC 1.2.1.3
   4-acetamidobutanal + H2O + NAD+ <-> 4-acetamidobutanoate + NADH + 2 H+  (CCO-CYTOSOL)
   Genes: (YPO1290) or (YPO2577)

260. RXN-15178, EC 2.7.1.69
   a [PTS enzyme I]-Npi-phospho-L-histidine [CCO-IN] + beta-L-sorbopyranose [CCO-OUT] -> beta-L-sorbopyranose 1-phosphate [CCO-IN] + a [PTS enzyme I]-L-histidine [CCO-IN]

261. dGTP triphosphohydrolase (DGTPTRIPHYDRO-RXN), EC 3.1.5.1
   H2O + dGTP -> H+ + PPPi + 2'-deoxyguanosine  (CCO-CYTOSOL)
   Genes: YPO3383

262. ATP:cob(I)yrinic acid-a,c-diamide Cobeta-adenosyltransferase (R344-RXN), EC 2.5.1.17
   cob(I)yrinate a,c-diamide + ATP <-> adenosyl-cobyrinate a,c-diamide + PPPi  (CCO-CYTOSOL)
   Genes: YPO2214

263. 4.2.3.12-RXN (_4.2.3.12-RXN)
   7,8-dihydroneopterin triphosphate <-> 6-pyruvoyl tetrahydropterin + PPPi + H+  (CCO-CYTOSOL)
   Genes: YPO3373

264. 4-carboxymethylenebut-2-en-4-olide lactonohydrolase (RXN-9868), EC 3.1.1.45
   trans-dienelactone + H2O -> H+ + 2-maleylacetate  (CCO-CYTOSOL)
   Genes: YPO3787

265. RXN-15144, EC 2.7.1.69
   a [PTS enzyme I]-Npi-phospho-L-histidine [CCO-IN] + D-glucopyranose [CCO-OUT] -> D-glucopyranose 6-phosphate [CCO-IN] + a [PTS enzyme I]-L-histidine [CCO-IN]

266. RXN-15144-PTS-I-pi-phospho-L-histidines/Glucopyranose//GLC-6-P/PTS-I-Histidines.70., EC 2.7.1.69
   a [PTS enzyme I]-Npi-phospho-L-histidine [CCO-IN] + D-glucopyranose [CCO-OUT] -> beta-D-glucose 6-phosphate [CCO-IN] + a [PTS enzyme I]-L-histidine [CCO-IN]

267. RXN-15144-PTS-I-pi-phospho-L-histidines/Glucopyranose//ALPHA-GLC-6-P/PTS-I-Histidines.76., EC 2.7.1.69
   a [PTS enzyme I]-Npi-phospho-L-histidine [CCO-IN] + D-glucopyranose [CCO-OUT] -> alpha-D-glucose 6-phosphate [CCO-IN] + a [PTS enzyme I]-L-histidine [CCO-IN]

268. RXN-14129, EC 3.5.4.1
   H+ + 5-fluorocytosine + H2O <-> 5-fluorouracil + ammonium  (CCO-CYTOSOL)
   Genes: YPO0162

269. Arbutin 6-phosphate glucohydrolase (RXN0-5295), EC 3.2.1.86
   arbutin-6-phosphate + H2O -> beta-D-glucose 6-phosphate + benzene-1,4-diol  (CCO-CYTOSOL)
   Genes: YPO1254

270. 2.1.1.34-RXN (_2.1.1.34-RXN)
   S-adenosyl-L-methionine + a guanosine18 in tRNA -> a 2'-O-methylguanosine18 in tRNA + S-adenosyl-L-homocysteine + H+  (CCO-CYTOSOL)
   Genes: YPO0037

271. RXN-15185, EC 2.7.1.69
   a [PTS enzyme I]-Npi-phospho-L-histidine [CCO-IN] + N-acetyl-beta-D-glucosamine [CCO-OUT] -> N-acetyl-beta-D-glucosamine 6-phosphate [CCO-IN] + a [PTS enzyme I]-L-histidine [CCO-IN]

272. aconitate hydratase, putative / citrate hydro-lyase/aconitase, putative (RXN-14047), EC 4.2.1.3
   citrate <-> D-threo-isocitrate  (CCO-CYTOSOL)
   Genes: (YPO3415) or (YPO2221)

273. Beta-ketoglutaric-isocitric carboxylase (ISOCITRATE-DEHYDROGENASE-NAD+-RXN), EC 1.1.1.41
   D-threo-isocitrate + NAD+ <-> 2-oxoglutarate + CO2 + NADH  (CCO-CYTOSOL)
   Genes: YPO1641

274. RXN-15168, EC 2.7.1.69
   a [PTS enzyme I]-Npi-phospho-L-histidine [CCO-IN] + aldehydo-D-galactose [CCO-OUT] -> aldehydo-D-galactose 6-phosphate [CCO-IN] + a [PTS enzyme I]-L-histidine [CCO-IN]

275. 3-isopropylmalate dehydratase (RXN-13163), EC 4.2.1.33
   (2R,3S)-3-isopropylmalate <-> (2S)-2-isopropylmalate  (CCO-CYTOSOL)
   Genes: (YPO0531) or (YPO0530)

276. RXN-14997
   alpha-D-ribose 5-phosphate -> keto-D-ribose 5-phosphate  (CCO-CYTOSOL)

277. RXN-15172, EC 2.7.1.69
   a [PTS enzyme I]-Npi-phospho-L-histidine [CCO-IN] + keto-L-sorbose [CCO-OUT] -> keto-L-sorbose 1-phosphate [CCO-IN] + a [PTS enzyme I]-L-histidine [CCO-IN]

278. RXN-15159, EC 2.7.1.69
   a [PTS enzyme I]-Npi-phospho-L-histidine [CCO-IN] + beta-lactose [CCO-OUT] -> beta-lactose 6'-phosphate [CCO-IN] + a [PTS enzyme I]-L-histidine [CCO-IN]

279. RXN-11244, EC 4.2.1.17
   3-(4-hydroxyphenyl)-3-hydroxy-propanoyl-CoA <-> 4-coumaryl-CoA + H2O  (CCO-CYTOSOL)
   Genes: (YPO1458) or (YPO2747) or (YPO3766)

280. 3-demethylubiquinone-10 3-O-methyltransferase (RXN-9237), EC 2.1.1.64
   S-adenosyl-L-methionine + 3-demethylubiquinol-10 -> H+ + ubiquinol-10 + S-adenosyl-L-homocysteine  (CCO-CYTOSOL)
   Genes: YPO1215

281. rxn11717 (RXN-13435), EC 3.1.2.2
   dihomo gamma-linolenoyl-CoA + H2O -> di-homo-gamma-linolenate + coenzyme A + H+  (CCO-CYTOSOL)
   Genes: YPO3141

282. ADPribose ribophosphohydrolase (RXN0-1441), EC 3.6.1.53
   ADP-D-ribose + H2O <-> AMP + D-ribofuranose 5-phosphate + 2 H+  (CCO-CYTOSOL)
   Genes: (YPO0144) or (YPO0664)

283. RXN66-472, EC 1.2.1.3
   a 2-methyl branched 2,3,4-saturated fatty aldehyde + NAD+ + H2O <-> a 2-methyl branched 2,3,4-saturated fatty acid + NADH + 2 H+  (CCO-CYTOSOL)
   Genes: (YPO2577) or (YPO1290)

284. 2',3 '-cyclic AMP phosphodiesterase (CYCPHOSDIESTER-RXN), EC 3.1.4.16
   a nucleoside 2',3'-cyclic phosphate + H2O -> a ribonucleoside 3'-phosphate + H+  (CCO-CYTOSOL)
   Genes: (YPO0650) or (YPO3530)

285. 3-NUCLEOTID-RXN (_3-NUCLEOTID-RXN), EC 3.1.3.6
   a ribonucleoside 3'-phosphate + H2O -> a ribonucleoside + phosphate  (CCO-CYTOSOL)
   Genes: YPO3530

286. RXN-15065, EC 3.1.1.4
   1,2-dipalmitoyl-phosphatidylcholine + H2O -> 1-16:0-2-lysophosphatidylcholine + palmitate + H+  (CCO-CYTOSOL)
   Genes: (YPO3834) or (YPO2706)

287. 1-Deoxy-D-xylulose-5-phosphate isomeroreductase (DXPREDISOM-RXN), EC 1.1.1.267
   2-C-methyl-D-erythritol 4-phosphate + NADP+ <-> 1-deoxy-D-xylulose 5-phosphate + NADPH + H+  (CCO-CYTOSOL)
   Genes: YPO1048

288. RXN-15345
   alpha-D-ribose 5-phosphate -> beta-D-ribose 5-phosphate  (CCO-CYTOSOL)

289. RXN-15346
   beta-D-ribose 5-phosphate -> keto-D-ribose 5-phosphate  (CCO-CYTOSOL)

290. 16S rRNA (guanine966-N2)-methyltransferase (RXN0-6515), EC 2.1.1.171
   S-adenosyl-L-methionine + a guanine966 in 16S rRNA -> S-adenosyl-L-homocysteine + an N2-methylguanine966 in 16S rRNA + H+  (CCO-CYTOSOL)
   Genes: YPO3816

291. 3-hydroxyisovaleryl-CoA hydratase (RXN-14266), EC 4.2.1.17
   3-hydroxyisovaleryl-CoA <-> (E)-2-methylcrotonoyl-CoA + H2O  (CCO-CYTOSOL)
   Genes: (YPO1458) or (YPO2747) or (YPO3766)

292. molybdate transport via ABC system (ABC-19-RXN), EC 3.6.3.29
   ATP [CCO-IN] + molybdate [CCO-OUT] + H2O [CCO-IN] -> ADP [CCO-IN] + phosphate [CCO-IN] + molybdate [CCO-IN] + H+ [CCO-IN]

293. 3.6.3.29-RXN (_3.6.3.29-RXN)
   molybdate [CCO-OUT] + ATP [CCO-IN] + H2O [CCO-IN] <-> molybdate [CCO-IN] + ADP [CCO-IN] + phosphate [CCO-IN] + H+ [CCO-IN]

294. RXN-13603, EC 3.2.1.21
   neolinustatin + H2O -> lotaustralin + beta-D-glucose  (CCO-CYTOSOL)
   Genes: (YPO0616) or (YPO2803)

295. RXN-9674, EC 3.2.1.21
   lotaustralin + H2O -> (2R)-2-hydroxy-2-methylbutanenitrile + beta-D-glucose  (CCO-CYTOSOL)
   Genes: (YPO0616) or (YPO2803)

296. rxn03878 (RXN-902)
   (E)-2-benzylidenesuccinyl-CoA + H2O <-> 2-carboxymethyl-3-hydroxyphenylpropanoyl-CoA  (CCO-CYTOSOL)
   Genes: YPO1458

297. Nucleoside triphosphate pyrophosphorylase (datp) (RXN0-384), EC 3.6.1.19
   dATP + H2O <-> H+ + dAMP + diphosphate  (CCO-CYTOSOL)
   Genes: (YPO2054) or (YPO3378) or (YPO0565)

298. Guanosine 5'-triphosphate pyrophosphohydrolase (RXN-14140), EC 3.6.1.19
   GTP + H2O -> GMP + diphosphate + H+  (CCO-CYTOSOL)
   Genes: (YPO3378) or (YPO0565)

299. NADH:guanosine-5'-phosphate oxidoreductase(deaminating) (GMP-REDUCT-RXN), EC 1.7.1.7
   ammonium + IMP + NADP+ <-> 2 H+ + GMP + NADPH  (CCO-CYTOSOL)
   Genes: YPO3428

300. RXN0-4121, EC 3.9.1.-
   GMP-N-epsilon-(N-alpha-acetyl lysine methyl ester) 5'-phosphoramidate + H2O <-> GMP + N-alpha-acetyl lysine methyl ester  (CCO-CYTOSOL)
   Genes: YPO1611

301. CTP pyrophosphohydrolase (RXN0-383), EC 3.6.1.65
   CTP + H2O -> H+ + CMP + diphosphate  (CCO-CYTOSOL)
   Genes: (YPO3378) or (YPO0565)

302. RXN-7706, EC 1.1.1.1
   methionol + NAD+ <-> 3-methylthiopropanal + NADH + H+  (CCO-CYTOSOL)
   Genes: (YPO1502) or (YPO2180)

303. RXNQT-4142, EC 3.1.3.93
   beta-L-galactose 1-phosphate + H2O -> L-galactopyranose + phosphate  (CCO-CYTOSOL)
   Genes: (YPO4093) or (YPO3829)

304. 6.3.2.10-RXN (_6.3.2.10-RXN)
   UDP-N-acetylmuramoyl-L-alanyl-gamma-D-glutamyl-L-lysine + D-alanyl-D-alanine + ATP -> H+ + UDP-N-acetyl-alpha-D-muramoyl-L-alanyl-gamma-D-glutamyl-L-lysyl-D-alanyl-D-alanine + phosphate + ADP  (CCO-CYTOSOL)
   Genes: YPO0551

305. MraY transferase (RXN-8975), EC 2.7.8.13
   UDP-N-acetyl-alpha-D-muramoyl-L-alanyl-gamma-D-glutamyl-L-lysyl-D-alanyl-D-alanine + di-trans,octa-cis-undecaprenyl phosphate <-> undecaprenyl-diphospho-N-acetylmuramoyl-L-alanyl-gamma-D-glutamyl-L-lysyl- D-alanyl-D-alanine + UMP  (CCO-CYTOSOL)
   Genes: YPO0552

306. MurG transferase (RXN-8976), EC 2.4.1.227
   undecaprenyl-diphospho-N-acetylmuramoyl-L-alanyl-gamma-D-glutamyl-L-lysyl- D-alanyl-D-alanine + UDP-N-acetyl-alpha-D-glucosamine <-> H+ + undecaprenyldiphospho-N-acetyl-(N-acetylglucosaminyl)muramoyl-L-alanyl-gamma-D-glutamyl-L-lysyl-D-alanyl-D-alanine + UDP  (CCO-CYTOSOL)
   Genes: YPO0555

307. RXN-11347, EC 2.7.8.13
   UDP-N-acetyl-alpha-D-muramoyl-L-alanyl-gamma-D-glutamyl-L-lysyl-D-alanine + di-trans,octa-cis-undecaprenyl phosphate <-> undecaprenyl-diphospho-N-acetylmuramoyl-L-alanyl-gamma-D-glutamyl-L-lysyl- D-alanine + UMP  (CCO-CYTOSOL)
   Genes: YPO0552

308. RXN-11346, EC 2.4.1.227
   undecaprenyl-diphospho-N-acetylmuramoyl-L-alanyl-gamma-D-glutamyl-L-lysyl- D-alanine + UDP-N-acetyl-alpha-D-glucosamine <-> H+ + undecaprenyl-diphospho-(N-acetylglucosamine)-N-acetylmuramoyl-L-alanyl-gamma-D-glutamyl-L-lysyl-D-alanine + UDP  (CCO-CYTOSOL)
   Genes: YPO0555

309. Uridine 5'-monophosphate phosphohydrolase (RXN-14025), EC 3.1.3.5
   UMP + H2O -> uridine + phosphate  (CCO-CYTOSOL)
   Genes: (YPO2295) or (YPO2624)

310. GTP:uridine 5'-phosphotransferase (URKI-RXN), EC 2.7.1.48
   uridine + GTP <-> H+ + UMP + GDP  (CCO-CYTOSOL)
   Genes: YPO1524

311. Uridine triphosphate pyrophosphohydrolase (RXN-14139), EC 3.6.1.19
   UTP + H2O <-> UMP + diphosphate + H+  (CCO-CYTOSOL)
   Genes: (YPO3378) or (YPO0565)

312. ISPH2-RXN-DELTA3-ISOPENTENYL-PP/NAD/WATER//HYDROXY-METHYL-BUTENYL-DIP/NADH/PROTON.72., EC 1.17.1.2
   isopentenyl diphosphate + NAD+ + H2O <-> 1-hydroxy-2-methyl-2-(E)-butenyl 4-diphosphate + NADH + H+  (CCO-CYTOSOL)
   Genes: YPO0477

313. ISPH2-RXN-DELTA3-ISOPENTENYL-PP/NADP/WATER//HYDROXY-METHYL-BUTENYL-DIP/NADPH/PROTON.74., EC 1.17.1.2
   isopentenyl diphosphate + NADP+ + H2O <-> 1-hydroxy-2-methyl-2-(E)-butenyl 4-diphosphate + NADPH + H+  (CCO-CYTOSOL)
   Genes: YPO0477

314. RXN0-884-CPD-4211/NAD/WATER//HYDROXY-METHYL-BUTENYL-DIP/NADH/PROTON.59., EC 1.17.1.2
   dimethylallyl diphosphate + NAD+ + H2O <-> 1-hydroxy-2-methyl-2-(E)-butenyl 4-diphosphate + NADH + H+  (CCO-CYTOSOL)
   Genes: YPO0477

315. RXN0-884-CPD-4211/NADP/WATER//HYDROXY-METHYL-BUTENYL-DIP/NADPH/PROTON.61., EC 1.17.1.2
   dimethylallyl diphosphate + NADP+ + H2O <-> 1-hydroxy-2-methyl-2-(E)-butenyl 4-diphosphate + NADPH + H+  (CCO-CYTOSOL)
   Genes: YPO0477

316. Zinc (Zn+2) ABC transporter (RXN0-5205), EC 3.6.3.5
   Zn2+ [CCO-IN] + ATP [CCO-IN] + H2O [CCO-IN] -> Zn2+ [CCO-OUT] + ADP [CCO-IN] + phosphate [CCO-IN] + H+ [CCO-IN]

317. 3.1.4.17-RXN (_3.1.4.17-RXN)
   a nucleoside cyclic 3',5'-monophosphate + H2O -> a nucleoside 5'-monophosphate + H+  (CCO-CYTOSOL)
   Genes: YPO2696

318. 4-Hydroxyphenylethanol:NAD+ oxidoreductase (RXN3O-4113), EC 1.1.1.1
   4-tyrosol + NAD+ <-> H+ + (4-hydroxyphenyl)acetaldehyde + NADH  (CCO-CYTOSOL)
   Genes: (YPO1502) or (YPO2180)

319. RXN-15182, EC 2.7.1.69
   a [PTS enzyme I]-Npi-phospho-L-histidine [CCO-IN] + beta-chitobiose [CCO-OUT] -> beta-chitobiose 6'-phosphate [CCO-IN] + a [PTS enzyme I]-L-histidine [CCO-IN]

320. fluoroacetaldehyde:NAD+ oxidoreductase (RXN-11746), EC 1.2.1.69
   fluoroacetaldehyde + H2O + NAD+ <-> fluoroacetate + NADH + 2 H+  (CCO-CYTOSOL)
   Genes: (YPO2577) or (YPO1290)

321. ALDEHYDE-DEHYDROGENASE-NADP+-RXN-CPD-12708/NADP/WATER//CPD-12709/NADPH/PROTON.45., EC 1.2.1.4
   fluoroacetaldehyde + NADP+ + H2O <-> fluoroacetate + NADPH + 2 H+  (CCO-CYTOSOL)
   Genes: (YPO1290) or (YPO2577)

322. aldehyde dehydrogenase (octanal, NAD) (R222-RXN), EC 1.2.1.3
   octanal + NAD+ + H2O <-> octanoate + NADH + 2 H+  (CCO-CYTOSOL)
   Genes: (YPO2577) or (YPO1290)

323. ALDEHYDE-DEHYDROGENASE-NADP+-RXN-CPD-371/NADP/WATER//CPD-195/NADPH/PROTON.41., EC 1.2.1.4
   octanal + NADP+ + H2O <-> octanoate + NADPH + 2 H+  (CCO-CYTOSOL)
   Genes: (YPO1290) or (YPO2577)

324. fatty-acid--CoA ligase (octanoate), peroxisomal (R223-RXN), EC 6.2.1.3
   octanoate + ATP + coenzyme A -> octanoyl-CoA + AMP + diphosphate  (CCO-CYTOSOL)
   Genes: YPO2074

325. ACYL-COA-HYDROLASE-RXN-CPD-196/WATER//CPD-195/CO-A/PROTON.35., EC 3.1.2.20
   octanoyl-CoA + H2O -> octanoate + coenzyme A + H+  (CCO-CYTOSOL)
   Genes: YPO3141

326. S-(hydroxymethyl)glutathione synthase (RXN-2961), EC 4.4.1.22
   S-hydroxymethylglutathione -> formaldehyde + glutathione  (CCO-CYTOSOL)

327. 7-methylguanine transfer ribonucleate methylase (TRNA-GUANINE-N7--METHYLTRANSFERASE-RXN), EC 2.1.1.33
   S-adenosyl-L-methionine + a guanine46 in tRNA -> an N7-methylguanine46 in tRNA + S-adenosyl-L-homocysteine  (CCO-CYTOSOL)
   Genes: YPO0951

328. ATP phosphohydrolase (protein-secreting) (ADENOSINETRIPHOSPHATASE-RXN), EC 3.6.1.15
   H2O + ATP -> H+ + phosphate + ADP  (CCO-CYTOSOL)
   Genes: (YPO0005) or (YPO0369) or (YPO1471) or (YPO1523)

329. RXN-7614, EC 6.2.1.26
   ATP + 2-succinylbenzoate + coenzyme A -> 4-(2'-carboxyphenyl)-4-oxobutyryl-CoA + ADP + phosphate  (CCO-CYTOSOL)
   Genes: YPO2523

330. RXN66-476, EC 1.2.1.3
   an odd numbered straight chain 2,3,4-saturated fatty aldehyde + NAD+ + H2O <-> an odd numbered straight chain 2,3,4-saturated fatty acid + NADH + 2 H+  (CCO-CYTOSOL)
   Genes: (YPO2577) or (YPO1290)

331. straight chain fatty acyl-CoA ligase (RXN66-477), EC 6.2.1.3
   an odd numbered straight chain 2,3,4-saturated fatty acid + ATP + coenzyme A -> an odd numbered straight chain 2,3,4-saturated fatty acyl CoA + AMP + diphosphate  (CCO-CYTOSOL)
   Genes: YPO2074

332. RXN-14786, EC 4.2.1.119
   2-trans-6-trans-tridecadienoyl-CoA + H2O <-> 3-hydroxy, 6-trans-tridecenoyl-CoA  (CCO-CYTOSOL)
   Genes: YPO1458

333. beta-D-Glucosyl-2-coumarinate glucohydrolase (RXN-8036), EC 3.2.1.21
   cis-coumarinic acid-beta-D-glucoside + H2O -> coumarinate + beta-D-glucose  (CCO-CYTOSOL)
   Genes: (YPO0616) or (YPO2803)

334. rxn03403 (RXN-8037)
   H+ + coumarinate -> coumarin + H2O  (CCO-CYTOSOL)

335. (S)-Hydroxydecanoyl-CoA hydro-lyase (RXN-13616), EC 4.2.1.17
   trans-Delta2-decenoyl-CoA + H2O -> (S)-3-hydroxydecanoyl-CoA  (CCO-CYTOSOL)
   Genes: (YPO3766) or (YPO2747) or (YPO1458)

336. 3.2.1.52-RXN (_3.2.1.52-RXN)
   an N-acetyl-beta-D-hexosaminide + H2O -> an N-acetyl-beta-D-hexosamine + an alcohol  (CCO-CYTOSOL)
   Genes: YPO1615

337. RXN-14772, EC 4.2.1.119
   6-cis, 2-trans-tridecadienoyl-CoA + H2O <-> 3-hydroxy, 6-cis-tridecenoyl-CoA  (CCO-CYTOSOL)
   Genes: YPO1458

338. (S)-3-Hydroxybutanoyl-CoA:NAD+ oxidoreductase (RXN-11662), EC 1.1.1.35
   (S)-3-hydroxybutanoyl-CoA + NAD+ <-> acetoacetyl-CoA + NADH + H+  (CCO-CYTOSOL)
   Genes: (YPO3766) or (YPO2747)

339. PSUI (TRNA-PSEUDOURIDINE-SYNTHASE-I-RXN), EC 5.4.99.12
   a uridine38-40 in tRNA <-> a pseudouridine38-40 in tRNA  (CCO-CYTOSOL)
   Genes: (YPO1038) or (YPO2766) or (YPO3359)

340. 2-trans,4-trans-tetradecadienoyl-CoA reductase (RXN-14715), EC 1.3.1.34
   2-trans,4-trans-tetradecadienoyl-CoA + NADPH + H+ <-> 3-trans-tetradecenoyl-CoA + NADP+  (CCO-CYTOSOL)
   Genes: YPO0589

341. RXN-14249, EC 1.1.1.103
   L-threonine + NAD+ <-> aminoacetone + CO2 + NADH  (CCO-CYTOSOL)
   Genes: YPO0060

342. 3-Phospho-D-glyceroyl phosphate 2,3-phosphomutase (BISPHOSPHOGLYCERATE-MUTASE-RXN), EC 5.4.2.4
   1,3-bisphospho-D-glycerate <-> H+ + 2,3-diphospho-D-glycerate  (CCO-CYTOSOL)
   Genes: (YPO0064) or (YPO1133)

343. 3-Phospho-D-glycerate 1,2-phosphomutase (BISPHOSPHOGLYCERATE-PHOSPHATASE-RXN), EC 3.1.3.13
   H2O + 2,3-diphospho-D-glycerate -> phosphate + 3-phospho-D-glycerate  (CCO-CYTOSOL)
   Genes: YPO0455

344. S-adenosyl-L-methionine:tRNA (guanine9-N1)-methyltransferase (RXN-12459), EC 2.1.1.221
   S-adenosyl-L-methionine + a guanine9 in tRNA -> an N1-methylguanine9 in tRNA + S-adenosyl-L-homocysteine + H+  (CCO-CYTOSOL)
   Genes: YPO3293

345. rxn03012 (RXN-4821), EC 3.5.99.-
   H+ + (S)-2,3,4,5-tetrahydrodipicolinate + H2O <-> L-alpha-amino-epsilon-keto-pimelate  (CCO-CYTOSOL)

346. RXN-15210
   an E. coli osmoregulated periplasmic glucan (OPG) + an L-1-phosphatidylethanolamine <-> an E. coli osmoregulated periplasmic glucan with phosphotidylethanolamine substituent + a 1,2-diacyl-sn-glycerol  (CCO-CYTOSOL)
   Genes: YPO4013

347. 4-methylumbelliferyl sulfatase (ARYLSULFAT-RXN), EC 3.1.6.1
   a phenol sulfate + H2O -> a phenol + sulfate + H+  (CCO-CYTOSOL)
   Genes: (YPO0829) or (YPO0842) or (YPO3047)

348. reduced-riboflavin:NADP+ oxidoreductase (NADPH-DEHYDROGENASE-FLAVIN-RXN), EC 1.5.1.30
   reduced riboflavin + NADP+ <-> 2 H+ + riboflavin + NADPH  (CCO-CYTOSOL)
   Genes: (YPO1447) or (YPO3623) or (YPO3768)

349. RXN-15154, EC 2.7.1.69
   a [PTS enzyme I]-Npi-phospho-L-histidine [CCO-IN] + beta-D-fructofuranose [CCO-OUT] -> beta-D-fructofuranose 1-phosphate [CCO-IN] + a [PTS enzyme I]-L-histidine [CCO-IN]

350. RXN-13443-CPD-14423/NADPH/PROTON//CPD-14424/NADP.39., EC 1.1.1.100
   3-oxo-docosapentaenoyl-CoA + NADPH + H+ -> 3-hydroxy-docosapentaenoyl-CoA + NADP+  (CCO-CYTOSOL)
   Genes: YPO1599

351. RXN-13443-CPD-14423/NADH/PROTON//CPD-14424/NAD.37., EC 1.1.1.100
   3-oxo-docosapentaenoyl-CoA + NADH + H+ -> 3-hydroxy-docosapentaenoyl-CoA + NAD+  (CCO-CYTOSOL)
   Genes: YPO1599

352. Cob(1)alamin transport via ABC system (ABC-5-RXN), EC 3.6.3.33
   ATP [CCO-IN] + cob(I)alamin [CCO-OUT] + H2O [CCO-IN] -> ADP [CCO-IN] + phosphate [CCO-IN] + cob(I)alamin [CCO-IN] + H+ [CCO-IN]

353. straight chain (R)-2-hydroxy fatty acyl-CoA ligase (RXN66-474), EC 6.2.1.-
   a (2R)-2-hydroxy even numbered straight chain 2,3,4-saturated fatty acid + ATP + coenzyme A -> a (R)-2-hydroxy even numbered straight chain 2,3,4-saturated fatty acyl CoA + AMP + diphosphate  (CCO-CYTOSOL)
   Genes: YPO2074

354. B-esterase (CARBOXYLESTERASE-RXN), EC 3.1.1.1
   a carboxylic ester + H2O -> an alcohol + a carboxylate + H+  (CCO-CYTOSOL)
   Genes: YPO1501

355. RXN-6268
   betaine aldehyde hydrate <-> betaine aldehyde + H2O  (CCO-CYTOSOL)

356. RXN-14982, EC 2.7.1.69
   a [PTS enzyme I]-Npi-phospho-L-histidine [CCO-IN] + N-acetyl-D-galactosamine [CCO-OUT] -> N-acetyl-D-galactosamine 6-phosphate [CCO-IN] + a [PTS enzyme I]-L-histidine [CCO-IN]

357. CTP aminohydrolase (RXN-14118), EC 3.5.4.13
   H+ + CTP + H2O <-> UTP + ammonium  (CCO-CYTOSOL)
   Genes: YPO1525

358. Pyrophosphate phosphohydrolase (INORGPYROPHOSPHAT-RXN), EC 3.6.1.1
   H2O + diphosphate -> H+ + 2 phosphate  (CCO-CYTOSOL)
   Genes: YPO3521

359. Cytidine-5'-monophosphate phosphohydrolase (RXN-14026), EC 3.1.3.91
   CMP + H2O -> cytidine + phosphate  (CCO-CYTOSOL)
   Genes: (YPO2295) or (YPO2624)

360. GTP:cytidine 5'-phosphotransferase (CYTIDINEKIN-RXN), EC 2.7.1.48
   cytidine + GTP <-> H+ + CMP + GDP  (CCO-CYTOSOL)
   Genes: YPO1524

361. RXN-5424, EC 1.1.1.1
   indole-3-glycol + NAD+ <-> indole-3-glycol aldehyde + NADH + H+  (CCO-CYTOSOL)
   Genes: (YPO1502) or (YPO2180)

362. ABC-2-RXN, EC 3.6.3.17
   H2O [CCO-IN] + ATP [CCO-IN] + L-arabinose [CCO-OUT] -> phosphate [CCO-IN] + ADP [CCO-IN] + H+ [CCO-IN] + L-arabinose [CCO-IN]

363. rxn11596 (RXN-7587)
   4-imidazolone-5-propionate + H2O -> formyl-L-isoglutamine  (CCO-CYTOSOL)

364. RXN-7592
   formyl-L-isoglutamine + H2O -> L-isoglutamine + formate  (CCO-CYTOSOL)

365. RXN-14481, EC 2.1.1.-
   S-adenosyl-L-methionine + 2-thio-N6-dimethylallyladenosine37 in tRNA -> 2-methylthio-N6-dimethylallyladenosine37 in tRNA + S-adenosyl-L-homocysteine + H+  (CCO-CYTOSOL)
   Genes: YPO2620

366. Hexadecanoyl-[acyl-carrier-protein]:malonyl-[acyl-carrier-protein]  C-acyltransferase (RXN3O-1803), EC 2.3.1.86
   a palmitoyl-[acp] + a malonyl-[acp] + H+ <-> a 3-oxo-stearoyl-[acp] + CO2 + a holo-[acyl-carrier protein]  (CCO-CYTOSOL)
   Genes: (YPO1455) or (YPO1597) or (YPO1601) or (YPO2757)

367. 2',3'-Cyclic GMP 3'-nucleotidohydrolase (RXN-14064), EC 3.1.4.16
   guanosine 2',3'-cyclic monophosphate + H2O -> guanosine 3'-monophosphate + H+  (CCO-CYTOSOL)
   Genes: (YPO0650) or (YPO3530)

368. Guanosine 3'-phosphate phosphohydrolase (RXN-14124), EC 3.1.3.6
   guanosine 3'-monophosphate + H2O -> guanosine + phosphate  (CCO-CYTOSOL)
   Genes: YPO3530

369. 2.1.1.64-RXN (_2.1.1.64-RXN)
   S-adenosyl-L-methionine + 3-demethylubiquinol-9 -> H+ + ubiquinol-9 + S-adenosyl-L-homocysteine  (CCO-CYTOSOL)
   Genes: YPO1215

370. ATP:nucleoside-diphosphate phosphatransferase (RXN-14120), EC 2.7.4.6
   ATP + IDP <-> ITP + ADP  (CCO-CYTOSOL)
   Genes: YPO2883

371. Inosine 5'-triphosphate pyrophosphohydrolase (RXN0-6382), EC 3.6.1.19
   ITP + H2O <-> H+ + IMP + diphosphate  (CCO-CYTOSOL)
   Genes: (YPO3378) or (YPO0565)

372. Inosine 5'-monophosphate phosphohydrolase (RXN-7607), EC 3.1.3.5
   IMP + H2O -> inosine + phosphate  (CCO-CYTOSOL)
   Genes: (YPO2295) or (YPO2624)

373. RXN-15173, EC 2.7.1.69
   a [PTS enzyme I]-Npi-phospho-L-histidine [CCO-IN] + L-sorbofuranose [CCO-OUT] -> L-sorbofuranose 1-phosphate [CCO-IN] + a [PTS enzyme I]-L-histidine [CCO-IN]

374. RXN-15173-PTS-I-pi-phospho-L-histidines/L-sorbofuranose//CPD-16159/PTS-I-Histidines.74., EC 2.7.1.69
   a [PTS enzyme I]-Npi-phospho-L-histidine [CCO-IN] + L-sorbofuranose [CCO-OUT] -> beta-L-sorbofuranose 1-phosphate [CCO-IN] + a [PTS enzyme I]-L-histidine [CCO-IN]

375. RXN-15173-PTS-I-pi-phospho-L-histidines/L-sorbofuranose//CPD-16158/PTS-I-Histidines.74., EC 2.7.1.69
   a [PTS enzyme I]-Npi-phospho-L-histidine [CCO-IN] + L-sorbofuranose [CCO-OUT] -> alpha-L-sorbofuranose 1-phosphate [CCO-IN] + a [PTS enzyme I]-L-histidine [CCO-IN]

376. 3-cis-Dodecenoyl-CoA delta3-cis-delta2-trans-isomerase (RXN-7931), EC 5.3.3.8
   3-cis-dodecenoyl-CoA <-> 2-trans-dodecenoyl-CoA  (CCO-CYTOSOL)
   Genes: YPO3766

377. RXN-15150, EC 2.7.1.69
   a [PTS enzyme I]-Npi-phospho-L-histidine [CCO-IN] + keto-D-fructose [CCO-OUT] -> keto-D-fructose 1-phosphate [CCO-IN] + a [PTS enzyme I]-L-histidine [CCO-IN]

378. (3R)-3-hydroxyacyl-CoA hydro-lyase (RXN-9545), EC 4.2.1.-
   (3R)-3-hydroxy-stearoyl-CoA <-> trans-octadec-2-enoyl-CoA + H2O  (CCO-CYTOSOL)
   Genes: YPO1458

379. S-adenosyl-L-methionine:(E)-prop-1-ene-1,2,3-tricarboxylate (RXN0-2441), EC 2.1.1.144
   S-adenosyl-L-methionine + trans-aconitate -> (E)-3-(methoxycarbonyl)pent-2-enedioate + S-adenosyl-L-homocysteine  (CCO-CYTOSOL)
   Genes: YPO2509

380. L-lysine:[tRNAIle2]-cytidine34 ligase (AMP-forming) (RXN-1961), EC 6.3.4.19
   a cytidine34 in tRNAIle2 + L-lysine + ATP -> a lysidine34 in tRNAIle2 + AMP + diphosphate + 2 H+  (CCO-CYTOSOL)
   Genes: YPO1062

381. 2-O-alpha-mannosyl-D-glycerate transport via PEP:Pyr PTS (RXN0-2522), EC 2.7.1.69
   a [PTS enzyme I]-Npi-phospho-L-histidine [CCO-IN] + 2-O-alpha-mannosyl-D-glycerate [CCO-OUT] -> 2-O-(6-phospho-alpha-D-mannosyl)-D-glycerate [CCO-IN] + a [PTS enzyme I]-L-histidine [CCO-IN]

382. 3.2.1.21-RXN (_3.2.1.21-RXN)
   a beta-D glucoside + H2O -> a non glucosylated D-glucose acceptor + beta-D-glucose  (CCO-CYTOSOL)
   Genes: (YPO0616) or (YPO2803)

383. 3.1.1.64-RXN (_3.1.1.64-RXN), EC 3.1.1.1
   all-trans-retinyl palmitate + H2O -> all-trans-retinol + palmitate + H+  (CCO-CYTOSOL)
   Genes: YPO1501